One subsystem of SRR9275516.asm1 (Gibbons-Lab/2021_microbiome_course_data), a genome-scale metabolic model of an organism or community that the file does not name: 4 reactions and 3 genes.
The model file names no subsystems; reactions are grouped by the subsystem or pathway that their identifiers have in BiGG, VMH, KEGG or MetaCyc, so a group may be only a fragment of its pathway.

1. 2-dehydro-3-deoxy-phosphogluconate aldolase, EC 4.1.3.16, 4.1.3.42
   4 Hydroxy 2 oxoglutarate <-> Glyoxylate + Pyruvate  (cytosol)

2. Glyoxylate oxidase
   Glyoxylate + H2O + NAD+ -> 2 H+ + NADH + Oxalate  (cytosol)
   Genes: k141_17_186

3. Serine-glyoxilate aminotransferase, EC 2.6.1.45
   Glyoxylate + L-Serine <-> Glycine + Hydroxypyruvate  (cytosol)

4. (3R)-3-Hydroxybutanoyl-CoA hydro-lyase, EC 4.2.1.55
   (R)-3-Hydroxybutyryl-CoA <-> Crotonoyl-CoA + H2O  (cytosol)
   Genes: k141_22_222 or k141_22_223

Subsystem: Glyoxylate and dicarboxylate metabolism